A KEGG organism pathway
Organism: Candidatus Palibaumannia cicadellinicola BGSS (Prokaryotes > Bacteria > other Gammaproteobacteria > Palibaumannia)
Projected from a reference pathway through KEGG orthologs, so not all of it need apply to this organism.
Only part of this genome's gene assignments is listed here.

## Reactions
* D-Glucose 1-phosphate <=> D-Glucose 6-phosphate (R08639, EC 5.4.2.2). Catalysed by phosphoglucomutase: IM45_220.
* D-Glucose 6-phosphate <=> D-Fructose 6-phosphate (R00771, EC 5.3.1.9). Catalysed by glucose-6-phosphate isomerase: IM45_021.

This pathway is Starch and sucrose metabolism - Candidatus Palibaumannia cicadellinicola BGSS.
KEGG pathway bcib00500
Class: Metabolism > Carbohydrate metabolism
